Alanine and Aspartate Metabolism in Roseburia inulinivorans DSM 16841
Subsystem of Roseburia inulinivorans DSM 16841 (cgj-tang/MAMBO_MCMC_run), a genome-scale metabolic model of Roseburia inulinivorans DSM 16841. It holds 9 reactions and 10 genes.
The model file names no subsystems; reactions are grouped by the subsystem or pathway that their identifiers have in BiGG, VMH, KEGG or MetaCyc, so a group may be only a fragment of its pathway.

- L-alanine <=> D-alanine in the cytosol. alanine racemase (EC 5.1.1.1), encoded by 622312.4.peg.3396 [g86].
- 2 D-alanine + ATP => ADP + D-Alanyl-D-alanine + proton + hydrogenphosphate in the cytosol. D-alanine--D-alanine ligase (EC 6.3.2.4), encoded by 0000000.0.peg.1922 [g73].
- L-aspartate(1-) + ATP + L-citrulline <=> AMP + N(omega)-(L-Arginino)succinate + proton + Diphosphate in the cytosol. argininosuccinate synthase, reversible (EC 6.3.4.5), encoded by 622312.4.peg.3776 [g105].
- L-aspartate(1-) + ATP + L-glutamine + Water => AMP + L-asparagine + L-glutamate(1-) + proton + Diphosphate in the cytosol. asparagine synthase (glutamine-hydrolysing) (EC 6.3.5.4), encoded by 622312.4.peg.3532 [g107].
- L-asparagine + Water => L-aspartate(1-) + Ammonium in the cytosol. L-Asparagine amidohydrolase Alanine and aspartate metabolism / Cyanoamino acid metabolism / Nitrogen metabolism EC:3.5.1.1 EC:3.5.1.38, encoded by 622312.4.peg.1095 [g696].
- L-aspartate(1-) + ATP + Ammonium => AMP + L-asparagine + proton + Diphosphate in the cytosol. asparagine synthetase (EC 6.3.1.1), encoded by 622312.4.peg.1601 [g108].
- L-aspartate(1-) + Water + O2 => Hydrogen peroxide + Ammonium + Oxaloacetate in the cytosol. L-aspartate oxidase (EC 1.4.3.16), encoded by 0000000.0.peg.1684 [g111].
- 2-Oxoglutarate + L-aspartate(1-) <=> L-glutamate(1-) + Oxaloacetate in the cytosol. aspartate transaminase (EC 2.6.1.1), encoded by 622312.4.peg.2084 [g113] or 622312.4.peg.2159 [g114].
- L-aspartate(1-) => Fumarate + Ammonium in the cytosol. L-aspartase (EC 4.3.1.1), encoded by 622312.4.peg.2725 [g110].

Genes: 0000000.0.peg.1922, 622312.4.peg.3396, 622312.4.peg.3776, 622312.4.peg.3532, 622312.4.peg.1601, 0000000.0.peg.1684, 622312.4.peg.2725, 622312.4.peg.2084, 622312.4.peg.2159, 622312.4.peg.1095